Pathway: Nucleotide excision repair - Pseudomonas sp. MT-1
KEGG pathway psmt03420
Organism: Pseudomonas sp. MT-1 (Prokaryotes > Bacteria > other Gammaproteobacteria > Pseudomonas)
Derived from the reference map by orthology, which does not show that the pathway is active here.
Class: Genetic Information Processing > Replication and repair

## Genes
  MT1_3269: transcription-repair coupling factor [K03723; EC 5.6.2.4]
  MT1_3837: excinuclease ATPase subunit [K03701]
  MT1_4102: excinuclease ABC subunit
  MT1_3103: excinuclease ABC subunit [K03702]
  MT1_2423: excinuclease ABC subunit [K03703]
